1544416.3 (emmamglass/ProbioticsAndWomensHealth): Glycerophospholipid metabolism
Organism: Corynebacterium oculi
13 reactions and 13 genes.
The model file names no subsystems; reactions are grouped by the subsystem or pathway that their identifiers have in BiGG, VMH, KEGG or MetaCyc, so a group may be only a fragment of its pathway.
The model names genes by KEGG entries, such as azl:AZL_d02250. These are probably homologs, not this organism's own genes.

1. Phosphatidylcholine phosphatidohydrolase (rxn05963_c), EC 3.1.4.4
   Lecithin + H2O <=> Choline + H+ + 1,2-diacyl-sn-glycerol 3-phosphate  (cytosol)
   Genes: azl:AZL_d02250

2. Phosphatidylethanolamine phosphatidohydrolase (rxn06086_c), EC 3.1.4.4
   Phosphatidylethanolamine + H2O <=> 1,2-diacyl-sn-glycerol 3-phosphate + H+ + Aminoethanol  (cytosol)
   Genes: azl:AZL_d02250

3. CTP:phosphatidate cytidyltransferase (rxn06043_c), EC 2.7.7.41
   CTP + 1,2-diacyl-sn-glycerol 3-phosphate <=> PPi + CDP-diacylglycerol  (cytosol)
   Genes: cdb:CDBH8_1501

4. CDPdiacylglycerol:sn-glycerol-3-phosphate 3-phosphatidyltransferase (rxn06045_c), EC 2.7.8.5
   Glycerol-3-phosphate + CDP-diacylglycerol <=> CMP + Phosphatidylglycerophosphate + H+  (cytosol)
   Genes: chn:A605_08515 or cted:CTEST_07490

5. Glycerophosphodiester phosphodiesterase (Glycerophosphoethanolamine) (rxn29959_c), EC 3.1.4.2, 3.1.4.46
   Glycerophosphoethanolamine + H2O => H+ + Glycerol-3-phosphate + Aminoethanol  (cytosol)
   Genes: cmq:B840_11775

6. RXN-6841 (rxn28327_c), EC 1.1.5.3, 1.1.99.5
   FAD + Glycerol-3-phosphate <=> Glycerone-phosphate + FADH2  (cytosol)
   Genes: cgk:CGERO_09060 or cpeg:CPELA_05760

7. 1.1.1.8-RXN (rxn37873_c), EC 1.1.1.94
   NAD + Glycerol-3-phosphate <=> NADH + H+ + Glycerone-phosphate  (cytosol)
   Genes: csx:CSING_06440

8. Glycerol-3-Phosphate Dehydrogenase (Nad(P)+)-(Nadp) (rxn31786_c), EC 1.1.1.94
   NADP + Glycerol-3-phosphate <=> NADPH + H+ + Glycerone-phosphate  (cytosol)
   Genes: csx:CSING_06440

9. CTP:sn-glycerol-3-phosphate cytidylyltransferase (rxn00621_c), EC 2.7.7.39
   CTP + Glycerol-3-phosphate <=> CDPglycerol + PPi  (cytosol)

10. Sn-Glycero-3-Phosphocholine Glycerophosphohydrolase (rxn33398_c), EC 3.1.4.2, 3.1.4.46
   Glycerophosphocholine + H2O => H+ + Glycerol-3-phosphate + Choline  (cytosol)
   Genes: cmq:B840_11775

11. Phsophatidyl-L-serine carboxy-lyase (rxn06090_c), EC 4.1.1.65
   ps_BS + H+ <=> CO2 + Phosphatidylethanolamine  (cytosol)
   Genes: lwl:FHG68_12300 or tth:TT_C0815

12. cardiolipin synthase (rxn07267_c), EC 2.7.8.-
   2 Phosphatidylglycerol <=> Cardiolipin + Glycerol  (cytosol)
   Genes: chn:A605_12465 or xph:XppCFBP6546_13635

13. Geranylgeranyl Diphosphate:Sn-3-O-(Geranylgeranyl)Glycerol 1-Phosphate Geranylgeranyltransferase (rxn03114_c), EC 2.5.1.42
   sn-3-O-(Geranylgeranyl)glycerol 1-phosphate + Geranylgeranyl diphosphate => 2,3-Bis-O-(geranylgeranyl)glycerol 1-phosphate + PPi + H+  (cytosol)
   Genes: sacd:HS1genome_2384

Genes: azl:AZL_d02250, chn:A605_08515, cted:CTEST_07490, cgk:CGERO_09060, cpeg:CPELA_05760, cmq:B840_11775, csx:CSING_06440, lwl:FHG68_12300, tth:TT_C0815, chn:A605_12465, xph:XppCFBP6546_13635, sacd:HS1genome_2384, cdb:CDBH8_1501